Lactobacillus rhamnosus strain ASCC 3018 (Tjmoutinho/Lactobacillus): One carbon pool by folate
Organism: Lacticaseibacillus rhamnosus
11 reactions and 7 genes.
The model file names no subsystems; reactions are grouped by the subsystem or pathway that their identifiers have in BiGG, VMH, KEGG or MetaCyc, so a group may be only a fragment of its pathway.

1. 5-methyltetrahydrofolate:NADP+ oxidoreductase (rxn00910_c), EC 1.5.1.20
   NADP + 5-Methyltetrahydrofolate ⇌ NADPH + H+ + 5-10-Methylenetetrahydrofolate  (cytosol)
   Genes: 47715_._208_._peg_._369

2. 5,10-methylenetetrahydrofolate:NADP+ oxidoreductase (rxn00907_c), EC 1.5.1.5
   NADP + 5-10-Methylenetetrahydrofolate ⇌ NADPH + 5-10-Methenyltetrahydrofolate  (cytosol)
   Genes: 47715_._208_._peg_._632 and 47715_._208_._peg_._632

3. 5,10-Methenyltetrahydrofolate 5-hydrolase(decyclizing) (rxn01211_c), EC 3.5.4.9
   H2O + 5-10-Methenyltetrahydrofolate ⇌ H+ + 10-Formyltetrahydrofolate  (cytosol)
   Genes: 47715_._208_._peg_._2064 or (47715_._208_._peg_._632 and 47715_._208_._peg_._632)

4. Formate:tetrahydrofolate ligase (ADP-forming) (rxn00690_c), EC 6.3.4.3
   ATP + Formate + Tetrahydrofolate ⇌ ADP + Phosphate + 10-Formyltetrahydrofolate  (cytosol)
   Genes: 47715_._208_._peg_._2064

5. rxn03005 (rxn03005_c), EC 2.1.2.2
   2 H+ + Tetrahydrofolate + N-Formyl-GAR ⇌ H2O + 5-10-Methenyltetrahydrofolate + GAR  (cytosol)
   Genes: 47715_._208_._peg_._757

6. S-Aminomethyldihydrolipoylprotein:(6S)-tetrahydrofolate aminomethyltransferase (ammonia-forming) (rxn01652_c), EC 2.1.2.10
   H2O + 5-10-Methenyltetrahydrofolate ⇌ H+ + 5-Formyltetrahydrofolate  (cytosol)
   Genes: 47715_._208_._peg_._757

7. 5-Formyltetrahydrofolate:L-glutamate N-formiminotransferase (rxn02283_c), EC 2.1.2.5
   L-Glutamate + 5-Formyltetrahydrofolate ⇌ H+ + Tetrahydrofolate + N-Formyl-L-glutamate  (cytosol)
   Genes: 47715_._208_._peg_._619

8. 5,6,7,8-Tetrahydrofolate:NADP+ oxidoreductase (rxn00686_c), EC 1.5.1.3
   NADP + Tetrahydrofolate ⇌ NADPH + H+ + Dihydrofolate  (cytosol)
   Genes: 47715_._208_._peg_._1291

9. Dihydrofolate:NADP+ oxidoreductase (rxn01602_c), EC 1.5.1.3
   NADP + Dihydrofolate ⇌ NADPH + H+ + Folate  (cytosol)
   Genes: 47715_._208_._peg_._1291

10. 5-Formyltetrahydrofolate cyclo-ligase (ADP-forming) (rxn01653_c), EC 6.3.3.2
   ATP + 5-Formyltetrahydrofolate → ADP + Phosphate + 5-10-Methenyltetrahydrofolate  (cytosol)
   Genes: 47715_._208_._peg_._1338

11. 5-methyltetrahydrofolate:NAD+ oxidoreductase (rxn04954_c), EC 1.5.1.20
   NAD + 5-Methyltetrahydrofolate ⇌ NADH + H+ + 5-10-Methylenetetrahydrofolate  (cytosol)
   Genes: 47715_._208_._peg_._369

Genes: 47715_._208_._peg_._369, 47715_._208_._peg_._632, 47715_._208_._peg_._619, 47715_._208_._peg_._2064, 47715_._208_._peg_._1338, 47715_._208_._peg_._757, 47715_._208_._peg_._1291